Purine synthesis in Escherichia coli P0301904 3
Subsystem of AGORA2 Escherichia coli P0301904 3, a genome-scale metabolic model of Escherichia coli P0301904 3, version 2.01. It holds 13 reactions and 13 genes.

- N6-(1,2-Dicarboxyethyl)-AMP <-> AMP + Fumarate in the cytosol. adenylsuccinate lyase (EC 4.3.2.2), encoded by ECP03019043_RS16745.
- (S)-2-[5-Amino-1-(5-phospho-D-ribosyl)imidazole-4-carboxamido]succinate <-> 5-Amino-1-(5-Phospho-D-ribosyl)imidazole-4-carboxamide + Fumarate in the cytosol. adenylosuccinate lyase (EC 4.3.2.2), encoded by ECP03019043_RS16745.
- 10-Formyltetrahydrofolate + 5-Amino-1-(5-Phospho-D-ribosyl)imidazole-4-carboxamide <-> 5-Formamido-1-(5-phospho-D-ribosyl)imidazole-4-carboxamide + 5,6,7,8-Tetrahydrofolate in the cytosol. Phosphoribosylaminoimidazolecarboxamide Formyltransferase (EC 2.1.2.3), encoded by 1125647.3.4600_12.peg.
- Water + IMP <-> 5-Formamido-1-(5-phospho-D-ribosyl)imidazole-4-carboxamide in the cytosol. IMP Cyclohydrolase (EC 2.1.2.3, 3.5.4.10), encoded by 1125647.3.4600_12.peg.
- L-glutamine + Water + 5-Phospho-alpha-D-ribose 1-diphosphate -> L-glutamate + Diphosphate + 5-Phospho-beta-D-ribosylamine in the cytosol. Glutamine Phosphoribosyldiphosphate Amidotransferase (EC 2.4.2.14), encoded by 1125647.3.2655.peg.
- ATP + Glycine + 5-Phospho-beta-D-ribosylamine -> ADP + N1-(5-Phospho-D-ribosyl)glycinamide + proton + hydrogenphosphate in the cytosol. phosphoribosylglycinamide synthetase (EC 6.3.4.13), encoded by 1125647.3.4599.peg.
- 10-Formyltetrahydrofolate + N1-(5-Phospho-D-ribosyl)glycinamide -> N2-Formyl-N1-(5-phospho-D-ribosyl)glycinamide + proton + 5,6,7,8-Tetrahydrofolate in the cytosol. phosphoribosylglycinamide formyltransferase, irreversible (EC 2.1.2.2), encoded by 1125647.3.2111_4.peg or 1125647.3.2827_3.peg.
- ATP + N2-Formyl-N1-(5-phospho-D-ribosyl)glycinamide + L-glutamine + Water -> ADP + 2-(Formamido)-N1-(5-phospho-D-ribosyl)acetamidine + L-glutamate + proton + hydrogenphosphate in the cytosol. Phosphoribosylformylglycinamidine Synthase (EC 6.3.5.3), encoded by 1125647.3.2895_5_6.peg or 1125647.3.2895_5_6.peg.
- ATP + 2-(Formamido)-N1-(5-phospho-D-ribosyl)acetamidine -> ADP + 5-amino-1-(5-phospho-D-ribosyl)imidazole + 2 proton + hydrogenphosphate in the cytosol. phosphoribosylaminoimidazole synthase (EC 6.3.3.1), encoded by 1125647.3.2826_8.peg.
- 5-amino-1-(5-phospho-D-ribosyl)imidazole + ATP + Bicarbonate -> 5-amino-1-(5-phospho-D-ribosyl)imidazole-4-carboxylate + ADP + proton + hydrogenphosphate in the cytosol. Phosphoribosylaminoimidazole carboxylase (EC 4.1.1.21), encoded by 1125647.3.728_9.peg or 1125647.3.729_22.peg.
- 5-amino-1-(5-phospho-D-ribosyl)imidazole-4-carboxylate + L-aspartate + ATP -> (S)-2-[5-Amino-1-(5-phospho-D-ribosyl)imidazole-4-carboxamido]succinate + ADP + proton + hydrogenphosphate in the cytosol. phosphoribosylaminoimidazolesuccinocarboxamide synthase (EC 6.3.2.6), encoded by 1125647.3.2800_10.peg.
- ATP + Formate + N1-(5-Phospho-D-ribosyl)glycinamide -> ADP + N2-Formyl-N1-(5-phospho-D-ribosyl)glycinamide + proton + hydrogenphosphate in the cytosol. GAR transformylase-T (EC 2.1.2.-), encoded by ECP03019043_RS13615.
- ATP + Inosine -> ADP + proton + IMP in the cytosol. Insosine Kinase (EC 2.7.1.73), encoded by ECP03019043_RS20355.